One subsystem of Lactobacillus_reuteri_CF48_3A_ (opencobra/cobratoolbox), a genome-scale metabolic model of Limosilactobacillus reuteri CF48-3A: 20 reactions and 20 genes.

1. Deoxyribokinase, EC 2.7.1.15
   ATP + 2-deoxy-D-ribose -> 2-deoxy-D-ribose 5-phosphate(2-) + ADP + proton  (cytosol)
   Genes: 525341.3.peg.487 and 525341.3.peg.770

2. 2-Deoxy-D-ribose-5-phosphate acetaldehyde-lyase
   2-deoxy-D-ribose 5-phosphate(2-) <-> acetaldehyde + Glyceraldehyde 3-phosphate  (cytosol)
   Genes: 525341.3.peg.226 or 525341.3.peg.311

3. 2-Deoxy-D-Ribose 1-Phosphate 1, 5-Phosphomutase Ec:5.4.2.7
   2-Deoxy-D-ribose 1-phosphate <-> 2-deoxy-D-ribose 5-phosphate(2-)  (cytosol)
   Genes: 525341.3.peg.1117 or 525341.3.peg.312

4. Sedoheptulose 1,7-bisphosphate D-glyceraldehyde-3-phosphate-lyase, EC 4.1.2, 4.1.2.13
   Sedoheptulose 1,7-bisphosphate <-> Dihydroxyacetone phosphate + D-Erythrose 4-phosphate  (cytosol)
   Genes: 525341.3.peg.1058

5. beta-D-Glucose-6-phosphateNADP+ 1-oxoreductase, EC 1.1.1.363, 1.1.1.49
   beta-D-glucose 6-phosphate + Nicotinamide adenine dinucleotide phosphate <-> 6-phospho-D-glucono-1,5-lactone + proton + Nicotinamide adenine dinucleotide phosphate - reduced  (cytosol)
   Genes: 525341.3.peg.16

6. Glucose 6-Phosphate Dehydrogenase, EC 1.1.1.363, 1.1.1.49
   D-Glucose 6-phosphate + Nicotinamide adenine dinucleotide phosphate <-> 6-phospho-D-glucono-1,5-lactone + proton + Nicotinamide adenine dinucleotide phosphate - reduced  (cytosol)
   Genes: 525341.3.peg.16

7. 6-Phosphogluconolactonase, EC 3.1.1.31
   6-phospho-D-glucono-1,5-lactone + Water -> 6-Phospho-D-gluconate + proton  (cytosol)
   Genes: 525341.3.peg.1434

8. Phosphogluconate Dehydrogenase, EC 1.1.1.351, 1.1.1.44
   6-Phospho-D-gluconate + Nicotinamide adenine dinucleotide phosphate -> carbon dioxide + Nicotinamide adenine dinucleotide phosphate - reduced + D-ribulose 5-phosphate(2-)  (cytosol)
   Genes: 525341.3.peg.15

9. Ribulose 5-Phosphate 3-Epimerase, EC 5.1.3.1
   D-ribulose 5-phosphate(2-) <-> D-xylulose 5-phosphate(2-)  (cytosol)
   Genes: 525341.3.peg.1665

10. D-Xylulose 5-phosphate D-glyceraldehyde-3-phosphate-lyase
   hydrogenphosphate + D-xylulose 5-phosphate(2-) -> Acetyl phosphate + Glyceraldehyde 3-phosphate + Water  (cytosol)
   Genes: 525341.3.peg.98

11. Ribose-5-Phosphate Isomerase, EC 5.3.1.6
   alpha-D-Ribose 5-phosphate <-> D-ribulose 5-phosphate(2-)  (cytosol)
   Genes: 525341.3.peg.428

12. gluconokinase, EC 2.7.1.12
   ATP + D-gluconate -> 6-Phospho-D-gluconate + ADP + proton  (cytosol)
   Genes: 525341.3.peg.835 or 525341.3.peg.896

13. beta-D-Glucose:NAD+ 1-oxoreductase
   beta D-glucose + Nicotinamide adenine dinucleotide <-> Gluconolactone + proton + Nicotinamide adenine dinucleotide - reduced  (cytosol)
   Genes: 525341.3.peg.123

14. beta-D-Glucose:NADP+ 1-oxoreductase
   beta D-glucose + Nicotinamide adenine dinucleotide phosphate <-> Gluconolactone + proton + Nicotinamide adenine dinucleotide phosphate - reduced  (cytosol)
   Genes: 525341.3.peg.123

15. Phosphopentomutase, EC 5.4.2, 5.4.2.2, 5.4.2.7
   alpha-D-Ribose 1-phosphate <-> alpha-D-Ribose 5-phosphate  (cytosol)
   Genes: 525341.3.peg.1117 or 525341.3.peg.312

16. Phosphoribosylpyrophosphate Synthetase, EC 2.7.6.1
   ATP + alpha-D-Ribose 5-phosphate <-> AMP + proton + 5-Phospho-alpha-D-ribose 1-diphosphate  (cytosol)
   Genes: 525341.3.peg.1074 or 525341.3.peg.1403

17. Ribokinase, EC 2.7.1.15
   ATP + D-ribose -> ADP + proton + alpha-D-Ribose 5-phosphate  (cytosol)
   Genes: 525341.3.peg.487 and 525341.3.peg.770

18. D-Ribulokinase
   ATP + D-ribulose -> ADP + proton + D-ribulose 5-phosphate(2-)  (cytosol)
   Genes: 525341.3.peg.1784

19. L-ribulokinase (L-ribulose), EC 2.7.1.16
   ATP + L-Ribulose -> ADP + proton + L-Ribulose 5-phosphate  (cytosol)
   Genes: 525341.3.peg.1784

20. Xylulokinase, EC 2.7.1.17
   ATP + D-xylulose -> ADP + proton + D-xylulose 5-phosphate(2-)  (cytosol)
   Genes: 525341.3.peg.469

Subsystem: Pentose phosphate pathway